organ_specific_metabolic_network_Heart_Aggregate (cfoguet/cobrafunctions): Reactions with no subsystem (part 7 of 8)
Organism: an organism or community that the file does not name
1528 reactions and 1076 genes.

reaction | equation | compartment | EC | gene rule | PMID
Acyl Coenzyme A Oxidase | Gamma-linolenoyl-CoA + Oxygen → "2E,6Z,9Z,12Z-Octadecatetraenoyl Coenzyme A" + Hydrogen peroxide | compartment x | - | 8310 or 8309 or 51 | -
Enoyl Coenzyme A Hydratase | "2E,6Z,9Z,12Z-Octadecatetraenoyl Coenzyme A" + H2O ⇌ "3(S)-Hydroxy-6Z,9Z,12Z-Octadecatrienoyl Coenzyme A" | compartment x | - | 1962 | -
Beta Oxidation of Long Chain Fatty Acid | CoA + "Docosa-4,7,10,13,16-pentaenoyl CoA" + H2O + NAD + Oxygen → Acetyl-CoA + Hydrogen peroxide + Hydrogen Ion + NADH + "(5Z,8Z,11Z,14Z,17Z)-Icosapentaenoyl-CoA" | compartment x | - | (51 and 3295 and 30) or (30 and 51 and 1962) or (51 and 30 and 1962) or (3295 and 30 and 51) | -
"Fatty Acid Beta Oxidation (C22:5->C22:6), Peroxisomal" | "Docosa-4,7,10,13,16-pentaenoyl CoA" + Oxygen → "2,4,7,10,13,16-Docosahexenoyl Coenzyme A" + Hydrogen peroxide | compartment x | - | 51 | -
Beta Oxidation of Long Chain Fatty Acid | Adrenyl coenzyme A + CoA + H2O + NAD + Oxygen → Acetyl-CoA + Arachidonyl-CoA + Hydrogen peroxide + Hydrogen Ion + NADH | compartment x | - | (3295 and 30 and 51) or (51 and 30 and 1962) or (30 and 51 and 1962) or (51 and 3295 and 30) | -
"Formate-Tetrahydrofolate Ligase, Mitochondrial" | ATP + Formic acid + Tetrahydrofolic acid → 10-Formyltetrahydrofolate + ADP + Phosphate | mitochondrion | - | 25902 or 4522 | -
Galactosylceramide Sulfotransferase | Galactosylceramide (d18:1/16:0) + Phosphoadenosine phosphosulfate → Hydrogen Ion + "Adenosine 3',5'-diphosphate" + Sulfatide Galactocerebroside | Golgi apparatus | - | 9514 | -
"Beta-Galactosidase, Lysosomal" | F1Alpha + H2O → Core 6 + D-Galactose | compartment l | - | (5476 and 2720 and 2588 and 4758) or (5476 and 2720) | -
"N-Acetylglucosaminidase, Lysosomal" | Core 6 + H2O → Tn Antigen + N-Acetyl-D-glucosamine | compartment l | - | - | -
"Galnac Transferase, Golgi Apparatus" | Protein-Linked Serine Or Threonine Residue (O-Glycosylation Site) + Uridine diphosphate-N-acetylgalactosamine → Tn Antigen + Hydrogen Ion + Uridine 5'-diphosphate | Golgi apparatus | - | 26290 or 79695 or 2589 or 50614 or 8693 or 55568 or 114805 or 11226 or 117248 or 11227 or 55568 or 2590 or 51809 or 26290 or 79623 or 63917 or 2591 | -
"Core 6 Beta-GlcNac-Transferase A, Golgi Apparatus" | Tn Antigen + Uridine diphosphate-N-acetylglucosamine → Core 6 + Hydrogen Ion + Uridine 5'-diphosphate | Golgi apparatus | - | 2650 | -
"N-Acetylgalactosamine 4-Beta-Galactosyltransferase, Golgi Apparatus" | Core 6 + Uridine diphosphategalactose → F1Alpha + Hydrogen Ion + Uridine 5'-diphosphate | Golgi apparatus | - | - | -
"N-Acetylgalactosamine 3-Beta-Galactosyltransferase, Golgi Apparatus" | Tn Antigen + Uridine diphosphategalactose → T-Antigen (Core 1) + Hydrogen Ion + Uridine 5'-diphosphate | Golgi apparatus | - | 56913 | -
"Core 2 Acetylglucosaminyltransferase, Golgi Apparatus" | T-Antigen (Core 1) + Uridine diphosphate-N-acetylglucosamine → Core 2 + Hydrogen Ion + Uridine 5'-diphosphate | Golgi apparatus | - | 9245 or 2650 or 51301 | -
"Beta-Galactoside Alpha-2, 3-Sialyltransferase (Core 2)" | Cytidine monophosphate N-acetylneuraminic acid + Core 2 → Cytidine monophosphate + Hydrogen Ion + "Keratan Sulfate Ii Biosynthesis, Precursor 1" | Golgi apparatus | - | 6484 or 6482 or 6483 or 6482 | -
"Beta-N-Acetylglucosaminylglycopeptide Beta-1, 4-Galactosyltransferase, Golgi" | "Keratan Sulfate Ii Biosynthesis, Precursor 1" + Uridine diphosphategalactose → Hydrogen Ion + "Keratan Sulfate Ii Biosynthesis, Precursor 2" + Uridine 5'-diphosphate | Golgi apparatus | - | 8703 or 2683 or 8704 or 8704 or 9334 | -
"N-Acetyllactosaminide Beta-1, 3-N-Acetylglucosaminyltransferase, Golgi Apparatus" | "Keratan Sulfate Ii Biosynthesis, Precursor 2" + Uridine diphosphate-N-acetylglucosamine → Hydrogen Ion + "Keratan Sulfate Ii Biosynthesis, Precursor 3" + Uridine 5'-diphosphate | Golgi apparatus | - | 11041 or 10678 or 93010 or 374907 or 374907 or 146712 or 10331 or 10678 or 79369 | -
"Beta-N-Acetylglucosaminylglycopeptide Beta-1, 4-Galactosyltransferase, Golgi" | "Keratan Sulfate Ii Biosynthesis, Precursor 3" + Uridine diphosphategalactose → Hydrogen Ion + "Keratan Sulfate Ii Biosynthesis, Precursor 4" + Uridine 5'-diphosphate | Golgi apparatus | - | 8703 or 2683 or 8704 or 8704 or 9334 | -
"N-Acetyllactosaminide Beta-1, 3-N-Acetylglucosaminyltransferase, Golgi Apparatus" | "Keratan Sulfate Ii Biosynthesis, Precursor 4" + Uridine diphosphate-N-acetylglucosamine → Hydrogen Ion + "Keratan Sulfate Ii Biosynthesis, Precursor 5" + Uridine 5'-diphosphate | Golgi apparatus | - | 79369 or 374907 or 11041 or 146712 or 374907 or 93010 or 10331 or 10678 or 10678 | -
"Galactose/N-Acetylglucosamine 6-O-Sulfotransferase, Golgi Apparatus" | "Keratan Sulfate Ii Biosynthesis, Precursor 5" + Phosphoadenosine phosphosulfate → Hydrogen Ion + "Keratan Sulfate Ii Biosynthesis, Precursor 6" + "Adenosine 3',5'-diphosphate" | Golgi apparatus | - | 23563 or 9435 or 23563 or 10164 or 4166 | -
"Beta-N-Acetylglucosaminylglycopeptide Beta-1, 4-Galactosyltransferase, Golgi" | "Keratan Sulfate Ii Biosynthesis, Precursor 6" + Uridine diphosphategalactose → Hydrogen Ion + "Keratan Sulfate Ii Biosynthesis, Precursor 7" + Uridine 5'-diphosphate | Golgi apparatus | - | 8703 or 2683 or 8704 or 8704 or 9334 | -
"N-Acetyllactosaminide Beta-1, 3-N-Acetylglucosaminyltransferase, Golgi Apparatus" | "Keratan Sulfate Ii Biosynthesis, Precursor 7" + Uridine diphosphate-N-acetylglucosamine → Hydrogen Ion + "Keratan Sulfate Ii Biosynthesis, Precursor 8" + Uridine 5'-diphosphate | Golgi apparatus | - | 10331 or 11041 or 374907 or 10678 or 79369 or 374907 or 10678 or 93010 or 146712 | -
"Galactose/N-Acetylglucosamine 6-O-Sulfotransferase, Golgi Apparatus" | "Keratan Sulfate Ii Biosynthesis, Precursor 8" + Phosphoadenosine phosphosulfate → Hydrogen Ion + "Keratan Sulfate Ii Biosynthesis, Precursor 9" + "Adenosine 3',5'-diphosphate" | Golgi apparatus | - | 23563 or 9435 or 23563 or 10164 or 4166 | -
"Beta-N-Acetylglucosaminylglycopeptide Beta-1, 4-Galactosyltransferase, Golgi" | "Keratan Sulfate Ii Biosynthesis, Precursor 9" + Uridine diphosphategalactose → Hydrogen Ion + "Keratan Sulfate Ii Biosynthesis, Precursor 10" + Uridine 5'-diphosphate | Golgi apparatus | - | 9334 or 2683 or 8704 or 8704 or 8703 | -
"Galactose/N-Acetylglucosamine 6-O-Sulfotransferase, Golgi Apparatus" | "Keratan Sulfate Ii Biosynthesis, Precursor 10" + Phosphoadenosine phosphosulfate → Hydrogen Ion + Keratan Sulfate Ii (Core 2-Linked) + "Adenosine 3',5'-diphosphate" | Golgi apparatus | - | 8534 or 9469 | -
"Beta-Galactoside Alpha-2, 3-Sialyltransferase (T Antigen)" | T-Antigen (Core 1) + Cytidine monophosphate N-acetylneuraminic acid → Cytidine monophosphate + Hydrogen Ion + Sialyl-T Antigen | Golgi apparatus | - | 6482 or 6482 | -
"Alpha-N-Acetylgalactosaminide Alpha-2, 6-Sialyltransferase" | Cytidine monophosphate N-acetylneuraminic acid + Sialyl-T Antigen → Cytidine monophosphate + Disialyl-T Antigen + Hydrogen Ion | Golgi apparatus | - | 55808 | -
"Alpha-N-Acetylgalactosaminide Alpha-2, 6-Sialyltransferase" | Tn Antigen + Cytidine monophosphate N-acetylneuraminic acid → Cytidine monophosphate + Hydrogen Ion + Sialyl-Tn Antigen | Golgi apparatus | - | 55808 | -
"UDP-D-Galactose:D-Xylose Galactosyltransferase, Golgi Apparatus" | Uridine diphosphategalactose + Xyl-L-Ser (Protein) → Hydrogen Ion + Gal-Xyl-L-Ser (Protein) + Uridine 5'-diphosphate | Golgi apparatus | - | 11285 | -
"UDP-D-Galactose:Galactosylxylose Galactosyltransferase, Golgi Apparatus" | Gal-Xyl-L-Ser (Protein) + Uridine diphosphategalactose → Hydrogen Ion + (Gal)2-Xyl-L-Ser (Protein) + Uridine 5'-diphosphate | Golgi apparatus | - | 126792 | -
"UDP-D-Glucuronate:Galactosylgalactosylxylose Glucuronosyltransferase, Golgi Apparatus" | (Gal)2-Xyl-L-Ser (Protein) + Uridine diphosphate glucuronic acid → Chondroitin Sulfate/Heparan Sulfate Linkage Region (Glca-(Gal)2-Xyl-L-Ser (Protein)) + Hydrogen Ion + Uridine 5'-diphosphate | Golgi apparatus | - | 27087 or 135152 or 27087 or 26229 | -
"UDPgal-Chondroitin Acetylgalactosaminyltransferase I, Golgi" | Chondroitin Sulfate/Heparan Sulfate Linkage Region (Glca-(Gal)2-Xyl-L-Ser (Protein)) + Uridine diphosphate-N-acetylgalactosamine → Chondroitin Sulfate Precursor (GalNac-Glca-(Gal)2-Xyl-L-Ser (Protein)) + Hydrogen Ion + Uridine 5'-diphosphate | Golgi apparatus | - | 55790 or 55454 | -
"Chondroitin 4-Sulfotransferase, Golgi Apparatus" | Chondroitin Sulfate Precursor (GalNac-Glca-(Gal)2-Xyl-L-Ser (Protein)) + 2 Phosphoadenosine phosphosulfate → "Chondroitin Sulfate A (GalNac4S-Glca), B (Idoa2S-GalNac4S), And E (GalNac4,6Dis-Glca), Precursor 1" + 2 Hydrogen Ion + 2 "Adenosine 3',5'-diphosphate" | Golgi apparatus | - | 113189 or 50515 or 166012 or 55501 | -
"Chondroitin Glucuronyltransferase Ii, Golgi Apparatus" | "Chondroitin Sulfate A (GalNac4S-Glca), B (Idoa2S-GalNac4S), And E (GalNac4,6Dis-Glca), Precursor 1" + Uridine diphosphate glucuronic acid → "Chondroitin Sulfate A (GalNac4S-Glca) And B (Idoa2S-GalNac4S), Precursor 2" + Hydrogen Ion + Uridine 5'-diphosphate | Golgi apparatus | - | 54480 or (79586 and 22856) or 337876 | -
"Uridine Diphosphoacetylgalactosamine-Chondroitin Acetylgalactosaminyltransferase Ii, Golgi" | "Chondroitin Sulfate A (GalNac4S-Glca) And B (Idoa2S-GalNac4S), Precursor 2" + Uridine diphosphate-N-acetylglucosamine → "Chondroitin Sulfate A (GalNac4S-Glca) And B (Idoa2S-GalNac4S), Precursor 3" + Hydrogen Ion + Uridine 5'-diphosphate | Golgi apparatus | - | (79586 and 22856) or 337876 or 55454 or 55790 | -
"Chondroitin 4-Sulfotransferase, Golgi Apparatus" | "Chondroitin Sulfate A (GalNac4S-Glca) And B (Idoa2S-GalNac4S), Precursor 3" + Phosphoadenosine phosphosulfate → Chondroitin Sulfate A (GalNac4S-Glca) Proteoglycan + Hydrogen Ion + "Adenosine 3',5'-diphosphate" | Golgi apparatus | - | 113189 or 50515 or 166012 or 55501 | -
"Chondroitin 6-Sulfotransferase, Golgi Apparatus" | Chondroitin Sulfate Precursor (GalNac-Glca-(Gal)2-Xyl-L-Ser (Protein)) + 2 Phosphoadenosine phosphosulfate → "Chondroitin Sulfate C (GalNac6S-Glca) And D (GlcNac6S-Glca2S), Precursor 1" + 2 Hydrogen Ion + 2 "Adenosine 3',5'-diphosphate" | Golgi apparatus | - | 9469 or 56548 | -
"Chondroitin 2-Sulfotransferase, Golgi" | "Chondroitin Sulfate C (GalNac6S-Glca) And D (GlcNac6S-Glca2S), Precursor 1" + Phosphoadenosine phosphosulfate → Chondroitin Sulfate D (GlcNac6S-Glca2S) Precursor 2 + Hydrogen Ion + "Adenosine 3',5'-diphosphate" | Golgi apparatus | - | 10090 | -
"Chondroitin Glucuronyltransferase Ii, Golgi Apparatus" | Chondroitin Sulfate D (GlcNac6S-Glca2S) Precursor 2 + Uridine diphosphate glucuronic acid → "Chondroitin Sulfate D (GlcNac6S-Glca2S), Precursor 3" + Hydrogen Ion + Uridine 5'-diphosphate | Golgi apparatus | - | 54480 or (79586 and 22856) or 337876 | -
"Uridine Diphosphoacetylgalactosamine-Chondroitin Acetylgalactosaminyltransferase Ii, Golgi" | "Chondroitin Sulfate D (GlcNac6S-Glca2S), Precursor 3" + Uridine diphosphate-N-acetylglucosamine → "Chondroitin Sulfate D (GlcNac6S-Glca2S), Precursor 4" + Hydrogen Ion + Uridine 5'-diphosphate | Golgi apparatus | - | (79586 and 22856) or 337876 or 55454 or 55790 | -
"Chondroitin 6-Sulfotransferase, Golgi Apparatus" | "Chondroitin Sulfate D (GlcNac6S-Glca2S), Precursor 4" + Phosphoadenosine phosphosulfate → "Chondroitin Sulfate D (GlcNac6S-Glca2S), Precursor 5" + Hydrogen Ion + "Adenosine 3',5'-diphosphate" | Golgi apparatus | - | 9469 or 56548 | -
"Chondroitin 2-Sulfotransferase, Golgi" | "Chondroitin Sulfate D (GlcNac6S-Glca2S), Precursor 5" + Phosphoadenosine phosphosulfate → Chondroitin Sulfate D (GlcNac6S-Glca2S) Proteoglycan + Hydrogen Ion + "Adenosine 3',5'-diphosphate" | Golgi apparatus | - | 10090 | -
"Alpha-N-Acetylglucosaminyltransferase I, Golgi Apparatus" | Chondroitin Sulfate/Heparan Sulfate Linkage Region (Glca-(Gal)2-Xyl-L-Ser (Protein)) + Uridine diphosphate-N-acetylglucosamine → Hydrogen Ion + "Heparan Sulfate, Precursor 1" + Uridine 5'-diphosphate | Golgi apparatus | - | 2137 or 2135 | -
Heparan Glucuronyltransferase Ii | "Heparan Sulfate, Precursor 1" + Uridine diphosphate glucuronic acid → Hydrogen Ion + "Heparan Sulfate, Precursor 2" + Uridine 5'-diphosphate | Golgi apparatus | - | (2131 and 2132) or (2131 and 2132) | -
Alpha-N-Acetylglucosaminyltransferase Ii | "Heparan Sulfate, Precursor 2" + Uridine diphosphate-N-acetylglucosamine → Hydrogen Ion + GlcNac-Glca-GlcNac-Glca-Gal-Gal-Xyl-L-Ser (Protein) + Uridine 5'-diphosphate | Golgi apparatus | - | (2131 and 2132) or 2137 or (2131 and 2132) or 2134 | -
Heparan Glucuronyltransferase Ii | GlcNac-Glca-GlcNac-Glca-Gal-Gal-Xyl-L-Ser (Protein) + Uridine diphosphate glucuronic acid → Hydrogen Ion + Glca-GlcNac-Glca-GlcNac-Glca-Gal-Gal-Xyl-L-Ser (Protein) + Uridine 5'-diphosphate | Golgi apparatus | - | (2131 and 2132) or (2131 and 2132) | -
Alpha-N-Acetylglucosaminyltransferase Ii | Glca-GlcNac-Glca-GlcNac-Glca-Gal-Gal-Xyl-L-Ser (Protein) + Uridine diphosphate-N-acetylglucosamine → Hydrogen Ion + (GlcNac-Glca)2-GlcNac-Glca-Gal-Gal-Xyl-L-Ser (Protein) + Uridine 5'-diphosphate | Golgi apparatus | - | (2131 and 2132) or 2137 or (2131 and 2132) or 2134 | -
Heparan Glucuronyltransferase Ii | (GlcNac-Glca)2-GlcNac-Glca-Gal-Gal-Xyl-L-Ser (Protein) + Uridine diphosphate glucuronic acid → Hydrogen Ion + Glca-(GlcNac-Glca)2-GlcNac-Glca-Gal-Gal-Xyl-L-Ser (Protein) + Uridine 5'-diphosphate | Golgi apparatus | - | (2131 and 2132) or (2131 and 2132) | -
Alpha-N-Acetylglucosaminyltransferase Ii | Glca-(GlcNac-Glca)2-GlcNac-Glca-Gal-Gal-Xyl-L-Ser (Protein) + Uridine diphosphate-N-acetylglucosamine → Hydrogen Ion + (GlcNac-Glca)3-GlcNac-Glca-Gal-Gal-Xyl-L-Ser (Protein) + Uridine 5'-diphosphate | Golgi apparatus | - | (2131 and 2132) or 2137 or (2131 and 2132) or 2134 | -
Heparan Glucuronyltransferase Ii | (GlcNac-Glca)3-GlcNac-Glca-Gal-Gal-Xyl-L-Ser (Protein) + Uridine diphosphate glucuronic acid → Hydrogen Ion + Glca-(GlcNac-Glca)3-GlcNac-Glca-Gal-Gal-Xyl-L-Ser (Protein) + Uridine 5'-diphosphate | Golgi apparatus | - | (2131 and 2132) or (2131 and 2132) | -
Alpha-N-Acetylglucosaminyltransferase Ii | Glca-(GlcNac-Glca)3-GlcNac-Glca-Gal-Gal-Xyl-L-Ser (Protein) + Uridine diphosphate-N-acetylglucosamine → Hydrogen Ion + (GlcNac-Glca)4-GlcNac-Glca-Gal-Gal-Xyl-L-Ser (Protein) + Uridine 5'-diphosphate | Golgi apparatus | - | (2131 and 2132) or 2137 or (2131 and 2132) or 2134 | -
GlcNac N-Deacetylase / N-Sulfotransferase | 4 H2O + (GlcNac-Glca)4-GlcNac-Glca-Gal-Gal-Xyl-L-Ser (Protein) + 4 Phosphoadenosine phosphosulfate → 4 Acetic acid + 4 Hydrogen Ion + (Glcn2S-Glca)4-GlcNac-Glca-Gal-Gal-Xyl-L-Ser (Protein) + 4 "Adenosine 3',5'-diphosphate" | Golgi apparatus | - | 64579 or 3340 or 9348 or 8509 | -
Heparosan-N-Sulfate-Glucuronate 5-Epimerase | (Glcn2S-Glca)4-GlcNac-Glca-Gal-Gal-Xyl-L-Ser (Protein) → (Glcn2S-Idoa-Glcn2S-Glca)2-GlcNac-Glca-Gal-Gal-Xyl-L-Ser (Protein) | Golgi apparatus | - | 26035 | -
"Uronyl 2-Sulfotransferase, Golgi" | (Glcn2S-Idoa-Glcn2S-Glca)2-GlcNac-Glca-Gal-Gal-Xyl-L-Ser (Protein) + 2 Phosphoadenosine phosphosulfate → 2 Hydrogen Ion + Glcn2S-Idoa-Glcn2S-Glca2S-Glcn2S-Idoa2S-Glcn2S-Glca-GlcNac-Glca-Gal-Gal-Xyl-L-Ser (Protein) + 2 "Adenosine 3',5'-diphosphate" | Golgi apparatus | - | 9653 | -
"Heparan Sulfate 6-Sulfotransferase, Golgi Apparatus" | Glcn2S-Idoa-Glcn2S-Glca2S-Glcn2S-Idoa2S-Glcn2S-Glca-GlcNac-Glca-Gal-Gal-Xyl-L-Ser (Protein) + 3 Phosphoadenosine phosphosulfate → 3 Hydrogen Ion + "Glcn2S-Idoa-Glcn2,6Dis-Glca2S-Glcn2,6Dis-Idoa2S-Glcn2,6Dis-Glca-GlcNac-Glca-Gal-Gal-Xyl-L-Ser (Protein)" + 3 "Adenosine 3',5'-diphosphate" | Golgi apparatus | - | 266722 or 9394 or 90161 or 90161 | -
Heparin-Glucosamine 3-O-Sulfotransferase | "Glcn2S-Idoa-Glcn2,6Dis-Glca2S-Glcn2,6Dis-Idoa2S-Glcn2,6Dis-Glca-GlcNac-Glca-Gal-Gal-Xyl-L-Ser (Protein)" + Phosphoadenosine phosphosulfate → Hydrogen Ion + "Heparan Sulfate, Precursor 14" + "Adenosine 3',5'-diphosphate" | Golgi apparatus | - | 9957 or 9951 or 222537 | -
Heparin-Glucosamine 3-O-Sulfotransferase | "Heparan Sulfate, Precursor 14" + Phosphoadenosine phosphosulfate → Hydrogen Ion + "Heparan Sulfate, Precursor 15" + "Adenosine 3',5'-diphosphate" | Golgi apparatus | - | 9956 or 9951 or 222537 | -
Heparin-Glucosamine 3-O-Sulfotransferase | "Heparan Sulfate, Precursor 15" + Phosphoadenosine phosphosulfate → Hydrogen Ion + Heparan Sulfate Proteoglycan + "Adenosine 3',5'-diphosphate" | Golgi apparatus | - | 9951 or 9955 or 9953 or 64711 | -
"Alpha-N-Acetylglucosaminidase, Lysosomal" | H2O + "Heparan Sulfate, Degradation Product 3" → N-Acetyl-D-glucosamine + "Heparan Sulfate, Degradation Product 4" | compartment l | - | 4669 | -
"Alpha-L-Iduronidase, Lysosomal" | H2O + "Heparan Sulfate, Degradation Product 4" → "Heparan Sulfate, Degradation Product 5" + Iduronic acid | compartment l | - | 3425 | -
"Alpha-N-Acetylglucosaminidase, Lysosomal" | H2O + "Heparan Sulfate, Degradation Product 8" → N-Acetyl-D-glucosamine + "Heparan Sulfate, Degradation Product 9" | compartment l | - | 4669 | -
"Beta-Glucuronidase, Lysosomal" | H2O + "Heparan Sulfate, Degradation Product 9" → D-Glucuronic acid + "Heparan Sulfate, Degradation Product 10" | compartment l | - | 2990 | -
"Alpha-N-Acetylglucosaminidase, Lysosomal" | H2O + "Heparan Sulfate, Degradation Product 14" → N-Acetyl-D-glucosamine + "Heparan Sulfate, Degradation Product 15" | compartment l | - | 4669 | -
"Iduronate-2-Sulfatase, Lysosomal" | H2O + "Heparan Sulfate, Degradation Product 15" → Hydrogen Ion + "Heparan Sulfate, Degradation Product 16" + Sulfate | compartment l | - | 3423 or 3423 | -
"Alpha-L-Iduronidase, Lysosomal" | H2O + "Heparan Sulfate, Degradation Product 16" → "Heparan Sulfate, Degradation Product 17" + Iduronic acid | compartment l | - | 3425 | -
"Alpha-N-Acetylglucosaminidase, Lysosomal" | H2O + "Heparan Sulfate, Degradation Product 20" → N-Acetyl-D-glucosamine + "Idoa2S-Beta-1,4-GlcNac(3S)-Alpha-1,4-Glca-Beta-1,3-Gal-Beta-1,3-Gal-Beta-1,4-Xylose" | compartment l | - | 4669 | -
"Iduronate-2-Sulfatase, Lysosomal" | H2O + "Idoa2S-Beta-1,4-GlcNac(3S)-Alpha-1,4-Glca-Beta-1,3-Gal-Beta-1,3-Gal-Beta-1,4-Xylose" → Hydrogen Ion + "Idoa-Beta-1,4-GlcNac(3S)-Alpha-1,4-Glca-Beta-1,3-Gal-Beta-1,3-Gal-Beta-1,4-Xylose" + Sulfate | compartment l | - | 3423 or 3423 | -
"Alpha-L-Iduronidase, Lysosomal" | H2O + "Idoa-Beta-1,4-GlcNac(3S)-Alpha-1,4-Glca-Beta-1,3-Gal-Beta-1,3-Gal-Beta-1,4-Xylose" → "GlcNac(3S)-Alpha-1,4-Glca-Beta-1,3-Gal-Beta-1,3-Gal-Beta-1,4-Xylose" + Iduronic acid | compartment l | - | 3425 | -
"Glutaminase, Mitochondrial" | L-Glutamine + H2O → L-Glutamic acid + Ammonia | mitochondrion | - | 2744 or 27165 or 27165 | -
"Glutathione Peroxidase, Extracellular" | 2 Glutathione + Hydrogen peroxide → Oxidized glutathione + 2 H2O | extracellular space | - | 2878 or 257202 or 2882 or 2877 or 2876 | -
"Glutathione Peroxidase, Mitochondria" | 2 Glutathione + Hydrogen peroxide → Oxidized glutathione + 2 H2O | mitochondrion | - | 10935 or 10935 or 2879 or 2876 | -
Carboxylic Acid Dissociation | CO2 + H2O → Hydrogen Ion + Hydrogen carbonate | mitochondrion | - | 763 or 11238 | -
Hexokinase (D-Glucosamine:ATP) | ATP + Glucosamine → ADP + Glucosamine 6-phosphate + Hydrogen Ion | cytosol | - | 2645 or 3099 or 3098 or 2645 or 80201 or 3098 or 2645 or 3098 or 3098 or 3101 or 3098 | -
Hexokinase (D-Mannose:ATP) | ATP + D-Mannose → ADP + Hydrogen Ion + Mannose 6-phosphate | cytosol | - | 3098 or 2645 or 3098 or 2645 or 3098 or 3099 or 3098 or 3098 or 3101 or 80201 or 2645 | -
"Homogentisate:Oxygen 1, 2-Oxidoreductase (Decyclizing)" | Homogentisic acid + Oxygen → Maleylacetoacetic acid + Hydrogen Ion | cytosol | - | 3081 | -
Maleylacetoacetate Isomerase | Maleylacetoacetic acid → 4-Fumarylacetoacetic acid | cytosol | - | 2954 or 2954 or 2954 | -
Fumarylacetoacetase | 4-Fumarylacetoacetic acid + H2O → Acetoacetic acid + Fumaric acid + Hydrogen Ion | cytosol | - | 2184 | -
"Heparan Sulfate Proteoglycan Protease, Lysosomal (Endosome)" | H2O + Heparan Sulfate Proteoglycan → Protein-Linked Serine Residue (Glycosaminoglycan Attachment Site) + Heparan sulfate | compartment l | - | - | -
Isocitrate Dehydrogenase (NADP+) | Isocitric acid + NADP → Oxoglutaric acid + CO2 + NADPH | compartment x | - | 3417 | -
Isopentenyl-Diphosphate D-Isomerase | Isopentenyl pyrophosphate ⇌ Dimethylallylpyrophosphate | compartment x | - | 3422 or 91734 | -
Dimethylallyltranstransferase | Dimethylallylpyrophosphate + Isopentenyl pyrophosphate → Geranyl-PP + Pyrophosphate | compartment x | - | 2224 | -
Geranyltranstransferase | Geranyl-PP + Isopentenyl pyrophosphate → Farnesyl pyrophosphate + Pyrophosphate | compartment x | - | 2224 | -
"B-Galactosidase, Extracellular" | H2O + Alpha-Lactose → D-Galactose + D-Glucose | extracellular space | - | 3938 or 2720 | -
Transport of D-Galactose from Extracellular Space to Cytosol of Mucosal Cells in Small Intestine | ATP [cytosol] + D-Galactose [extracellular space] + H2O [cytosol] + 2 Sodium [extracellular space] → ADP [cytosol] + D-Galactose [cytosol] + Hydrogen Ion [cytosol] + 2 Sodium [cytosol] + Phosphate [cytosol] | several | - | 6523 | -
Galactokinase | ATP + D-Galactose → ADP + D-galactopyranose 1-phosphate + Hydrogen Ion | cytosol | - | 2584 or 2585 or 2585 | -
Alpha-Amylase | Maltodecaose + H2O ⇌ Maltononaose + D-Glucose | extracellular space | - | 276 or 277 or 278 or 279 or 276 or 277 or 278 or 279 or 280 or 84569 | -
Transport of D-Glucose from Extracellular Space to Cytosol of Mucosal Cells in Small Intestine | ATP [cytosol] + D-Glucose [extracellular space] + H2O [cytosol] + 2 Sodium [extracellular space] → ADP [cytosol] + D-Glucose [cytosol] + Hydrogen Ion [cytosol] + 2 Sodium [cytosol] + Phosphate [cytosol] | several | - | 6523 | -
Lysosomal Acid Phosphorylase (CoA) | CoA + H2O → Dephospho-CoA + Phosphate | compartment l | - | 53 or 55 or 51205 or 54 | -
"Lactaldehyde Dehydrogenase, Mitochondrial" | H2O + Lactaldehyde + NAD → 2 Hydrogen Ion + L-Lactic acid + NADH | mitochondrion | - | 4329 or 7915 or 8659 or 5832 or 217 or 7915 or 219 or 8659 | -
Leukotriene C4 Synthase | Glutathione + Leukotriene A4 → Leukotriene C4 | endoplasmic reticulum | - | 4056 or 4259 or 4056 or 4258 | -
Gamma-Glutamyltransferase 5 | H2O + Leukotriene C4 ⇌ L-Glutamic acid + Leukotriene D4 | endoplasmic reticulum | - | 2687 | -
N-Acetyl-L-Aspartate Amidohydrolase | N-Acetyl-L-aspartic acid + H2O → Acetic acid + L-Aspartic acid | cytosol | - | 443 or 91703 | -
Na+/K+ Exchanging ATPase | ATP [cytosol] + H2O [cytosol] + Potassium [extracellular space] + Sodium [cytosol] → ADP [cytosol] + Hydrogen Ion [cytosol] + Potassium [cytosol] + Sodium [extracellular space] + Phosphate [cytosol] | several | - | (481 and 478) or (477 and 23439) or (483 and 476) or (481 and 480) or (482 and 478) or (482 and 476) or (482 and 477) or (481 and 476) or (23439 and 476) or (480 and 23439) or (481 and 477) | -
Nalpha- (Beta-Alanyl)-L-Histidine Hydrolase Ir | Carnosine + H2O → beta-Alanine + L-Histidine | cytosol | - | 84735 or 55748 | -
Histidase | L-Histidine → Ammonia + Urocanic acid | cytosol | - | 1644 or 3067 | -
"5'-Nucleotidase (AMP), Extracellular" | AMP + H2O → Adenosine + Phosphate | extracellular space | - | 4907 or 30833 | -
"5'-Nucleotidase (AMP), Lysosomal" | AMP + H2O → Adenosine + Phosphate | compartment l | - | 53 or 55 or 51205 or 54 | -
Choline Phosphatase | H2O + Phosphatidylcholine → Choline + Hydrogen Ion + Phosphatidate | Golgi apparatus | - | 5337 | -
Prostaglandin-H2 D-Isomerase [Precursor] | Prostaglandin H2 ⇌ Prostaglandin D2 | endoplasmic reticulum | - | 5730 or 27306 | -
Prostaglandin E Synthase | Prostaglandin H2 ⇌ Prostaglandin E2 | endoplasmic reticulum | - | 80142 or 80142 or 9536 or 80142 or 9536 or 80142 | -
Prostaglandin I2 Synthase | Prostaglandin H2 ⇌ Prostaglandin I2 | endoplasmic reticulum | - | 5740 | -
Phospholipase A2 | H2O + Phosphatidylcholine → Hydrogen Ion + 0.166 Palmitic acid + 0.166 Palmitoleic acid + 1-Acyl-Sn-Glycero-3-Phosphocholine + 0.166 Stearic acid + 0.333 Oleic acid + 0.166 Myristic acid | extracellular space | - | 5322 or 5319 or 81579 or 64600 or 26279 or 5320 or 8399 or 30814 | -
Uptake of Rtotal2 | ATP [cytosol] + CoA [cytosol] + 0.166 Palmitic acid [extracellular space] + 0.166 Palmitoleic acid [extracellular space] + 0.166 Stearic acid [extracellular space] + 0.333 Oleic acid [extracellular space] + 0.166 Myristic acid [extracellular space] → AMP [cytosol] + 0.166 Palmitoleyl CoA [cytosol] + 0.333 Oleoyl-CoA [cytosol] + 0.166 Palmityl-CoA [cytosol] + Pyrophosphate [cytosol] + 0.166 Stearoyl-CoA [cytosol] + 0.166 Tetradecanoyl-CoA [cytosol] | several | - | 10999 | -
Uptake of Rtotal | ATP [cytosol] + CoA [cytosol] + 0.166 Palmitic acid [extracellular space] + 0.166 Palmitoleic acid [extracellular space] + 0.166 Stearic acid [extracellular space] + 0.333 Oleic acid [extracellular space] + 0.166 Myristic acid [extracellular space] → AMP [cytosol] + 0.166 Palmitoleyl CoA [cytosol] + 0.333 Oleoyl-CoA [cytosol] + 0.166 Palmityl-CoA [cytosol] + Pyrophosphate [cytosol] + 0.166 Stearoyl-CoA [cytosol] + 0.166 Tetradecanoyl-CoA [cytosol] | several | - | 10999 | -
Pantothenate Sodium Symporter Ii | ATP [cytosol] + H2O [cytosol] + Sodium [extracellular space] + Pantothenic acid [extracellular space] → ADP [cytosol] + Hydrogen Ion [cytosol] + Sodium [cytosol] + Phosphate [cytosol] + Pantothenic acid [cytosol] | several | - | 8884 | -
"Inorganic Diphosphatase, Endoplasmic Reticulum" | H2O + Pyrophosphate → Hydrogen Ion + 2 Phosphate | endoplasmic reticulum | - | 2538 or 92579 or 57818 | -
Inorganic Diphosphatase | H2O + Pyrophosphate → Hydrogen Ion + 2 Phosphate | mitochondrion | - | 27068 or 27068 or 27068 or 27068 | -
"Inorganic Diphosphatase, Nuclear" | H2O + Pyrophosphate → Hydrogen Ion + 2 Phosphate | nucleus | - | - | -
"Deoxycytidine Deaminase, Nuclear" | Deoxycytidine + H2O + Hydrogen Ion → Deoxyuridine + Ammonia | nucleus | - | 57379 | -
"Protoporphyrinogen Oxidase, Mitochondrial" | 3 Oxygen + 2 Protoporphyrinogen IX → 6 H2O + 2 Protoporphyrin IX | mitochondrion | - | 5498 | -
"Ferrochelatase, Mitochondrial" | Fe2+ + Protoporphyrin IX → 2 Hydrogen Ion + Heme | mitochondrion | - | 2235 or 2235 | -
Previtamin D3 Formation | 7-Dehydrocholesterol ⇌ Previtamin D3 | cytosol | - | - | -
Vitamin D3 Formation | Previtamin D3 ⇌ Vitamin D3 | cytosol | - | - | -
Retinal Dehydrogenase (NADPH) | H2O + NADP + Retinal → 2 Hydrogen Ion + NADPH + All-trans-retinoic acid | cytosol | - | - | -
13-Cis-Retinoic Acid Isomerase | All-trans-retinoic acid ⇌ 13-cis-Retinoic acid | cytosol | - | 2944 or 2944 | -
Retinal Isomerase (11-Cis) | Retinal ⇌ 11-cis-Retinaldehyde | cytosol | - | - | -
Retinol Isomerase (11-Cis) | Vitamin A ⇌ 11-cis-Retinol | cytosol | - | - | -
"Retinol Dehydrogenase (11-Cis, NADPH)" | NADP + 11-cis-Retinol → Hydrogen Ion + NADPH + 11-cis-Retinaldehyde | cytosol | - | 112724 or 145226 or 51109 or 57665 or 195814 | -
"Sarcosine Oxidase, Peroxisomal" | H2O + Oxygen + Sarcosine → Formaldehyde + Glycine + Hydrogen peroxide | compartment x | - | 51268 | -
Thiamin Phosphatase | H2O + Thiamine monophosphate → Phosphate + Thiamine | cytosol | - | - | -
Thymidine Kinase (ATP:Thymidine) | ATP + Thymidine → ADP + 5-Thymidylic acid + Hydrogen Ion | mitochondrion | - | 7084 | -
DTMP Kinase in Mitochondria | ATP + 5-Thymidylic acid → ADP + dTDP | mitochondrion | - | 1841 | -
"Nucleoside-Diphosphate Kinase (ATP:dTDP), Mitochondrial" | ATP + dTDP → ADP + Thymidine 5'-triphosphate | mitochondrion | - | 4833 | -
"Alpha, Alpha-Trehalase" | H2O + Trehalose → 2 D-Glucose | cytosol | - | 80162 or 11181 | -
"L-Tryptophan:Oxygen 2, 3-Oxidoreductase (Decyclizing)" | Oxygen + L-Tryptophan → L-Formylkynurenine | cytosol | - | 6999 or 169355 or 3620 | -
N-Formyl-L-Kynurenine Amidohydrolase | L-Formylkynurenine + H2O → L-Kynurenine + Formic acid + Hydrogen Ion | cytosol | - | 125061 | -
Tyrosine:Dopa Oxidase | Oxygen + 2 L-Tyrosine → 2 L-Dopa | cytosol | - | 7299 | -
"UDPgalactose:D-Glucose 4-Beta-D-Galactosyltransferase, Golgi Apparatus" | D-Glucose + Uridine diphosphategalactose → Hydrogen Ion + Alpha-Lactose + Uridine 5'-diphosphate | Golgi apparatus | - | (3906 and 2683) or 8704 or 8704 | -
"UDP-Glucuronosyltransferase 1-10 Precursor, Microsomal" | Bilirubin + 2 Uridine diphosphate glucuronic acid → Bilirubin diglucuronide + 2 Uridine 5'-diphosphate | endoplasmic reticulum | - | 54575 or 54576 or 54578 or 54579 or 54600 or 54658 or 54659 or 54577 or 54657 | -
Very-Long-Chain-Fatty-Acid Coenzyme A Ligase | ATP + CoA + "3a,7a,12a-Trihydroxy-5b-cholestanoic acid" → AMP + "(25R)-3alpha,7alpha,12alpha-Trihydroxy-5beta-cholestan-26-oyl-CoA" + Pyrophosphate | compartment x | - | 11001 | -
Alpha-Methylacyl Coenzyme A Racemase | "(25S)-3alpha,7alpha,12alpha-Trihydroxy-5beta-cholestan-26-oyl-CoA" ⇌ "(25R)-3alpha,7alpha,12alpha-Trihydroxy-5beta-cholestan-26-oyl-CoA" | compartment x | - | 23600 | -
Xanthine Oxidase | H2O + Hypoxanthine + Oxygen → Hydrogen peroxide + Xanthine | compartment x | - | 7498 | -
"Xanthine Oxidase, Peroxisomal" | H2O + Oxygen + Xanthine → Hydrogen peroxide + Uric acid | compartment x | - | 7498 | -
ATP Pyrophosphohydrolase | ADP + H2O → AMP + Hydrogen Ion + Phosphate | cytosol | - | 953 or 956 or 377841 | -
Adenosine 5-Monophosphate Phosphohydrolase | AMP + H2O → Adenosine + Phosphate | mitochondrion | - | 22978 or 84618 or 51251 or 30833 or 4907 or 93034 or 56953 or 100526794 | -
"Adenosine Kinase, Mitochondrial" | Adenosine + ATP → ADP + AMP + Hydrogen Ion | mitochondrion | - | - | -
Gamma-Glutamyltranspeptidase | Glutathione + H2O ⇌ Cysteinylglycine + L-Glutamic acid | extracellular space | - | (2687 or 2678 or 92086 or 728441 or 102724197 or 2686 or 124975) or ((2687 or 2678 or 92086 or 728441 or 102724197 or 2686 or 124975) and 91227) | -
"L-Arginine, NADPH:Oxygen Oxidoreductase (Nitric-Oxide-Forming)" | L-Arginine + 2 NADPH + 2 Oxygen → Citrulline + 2 H2O + 2 NADP + Nitric oxide | cytosol | - | 4843 or 4842 or 4846 | -
Palmitoyl Coenzyme A:L-Carnitine O-Palmitoyltransferase | Malonylcarnitine + CoA → L-Carnitine + Hydrogen Ion + Malonyl-CoA | compartment x | - | 1374 and 1376 | -
Palmitoyl Coenzyme A:L-Carnitine O-Palmitoyltransferase | L-Carnitine + Palmityl-CoA ⇌ CoA + L-Palmitoylcarnitine | compartment x | - | 1374 and 1376 | -
Palmitoyl Coenzyme A:L-Carnitine O-Palmitoyltransferase | L-Carnitine + Linoleoyl-CoA → CoA + Linoleyl carnitine | compartment x | - | 1374 and 1376 | -
Production of Adipoyl Carnitine | Adipoyl Coenzyme A + L-Carnitine ⇌ Adipoyl Carnitine + CoA | compartment x | - | 54677 | -
Production of Dodecanedioyl Carnitine | Dodecanedioyl Coenzyme A + L-Carnitine ⇌ Dodecanedioyl Carnitine + CoA | compartment x | - | 54677 | -
Production of Sebacoyl Carnitine | L-Carnitine + Sebacoyl Coenzyme A ⇌ Sebacoyl Carnitine + CoA | compartment x | - | 54677 | -
Production of Suberyl Carnitine | L-Carnitine + Suberyl Coenzyme A ⇌ Suberyl Carnitine + CoA | compartment x | - | 54677 | -
Production of Succinyl Carnitine | L-Carnitine + Succinyl-CoA ⇌ Succinyl Carnitine + CoA | compartment x | - | 54677 | -
3-Hydroxyisobutyryl Coenzyme A Hydrolase | 3-Hydroxypropionyl-CoA + H2O → Hydroxypropionic acid + CoA + Hydrogen Ion | mitochondrion | - | 26275 | -
3-Hydroxypropanoate:NAD+ Oxidoreductase | Hydroxypropionic acid + NAD → Hydrogen Ion + Malonic semialdehyde + NADH | mitochondrion | - | - | -
"Methylmalonate-Semialdehyde Dehydrogenase (Malonic Semialdehyde), Mitochondrial" | CoA + Malonic semialdehyde + NAD → Acetyl-CoA + CO2 + NADH | mitochondrion | - | 4329 | -
Long-Chain-Fatty-Acid---Coa Ligase | Arachidonic acid + ATP + CoA → AMP + Arachidonyl-CoA + Pyrophosphate | endoplasmic reticulum | - | 2182 or 2181 or 81616 or 11001 or 2180 or 23305 or 51703 | -
4A-Hydroxytetrahydrobiopterin Dehydratase | 4a-Hydroxytetrahydrobiopterin ⇌ Dihydrobiopterin + H2O | nucleus | - | 5092 or 84105 | -
4A-Hydroxytetrahydrobiopterin Dehydratase | O2'-4a-cyclic-tetrahydrobiopterin ⇌ Dihydrobiopterin | nucleus | - | 5092 or 84105 | -
"Phosphatidylinositol-3,4-Bisphosphate 4-Phosphatase" | H2O + "Phosphatidylinositol 4,5-Bisphosphate" ⇌ 1-Phosphatidyl-1D-Myo-Inositol 5-Phosphate + Phosphate | nucleus | - | - | -
"Phosphatidylinositol-3,4,5-Trisphosphate 3-Phosphatase" | H2O + 1-Phosphatidyl-1D-Myo-Inositol 5-Phosphate ⇌ 1-Phosphatidyl-1D-Myo-Inositol + Phosphate | nucleus | - | - | -
4A-Hydroxytetrahydrobiopterin Dehydratase | 4a-Hydroxytetrahydrobiopterin ⇌ O2'-4a-cyclic-tetrahydrobiopterin + H2O | nucleus | - | 5092 or 84105 | -
Palmitoyl Coenzyme A Hydrolase | Choloyl-CoA + H2O → Cholic acid + CoA + Hydrogen Ion | cytosol | - | 641372 or 641371 or 570 or 10005 | -
RE2112C | Cholic acid + H2O + NADP → Deoxycholic acid + Hydrogen Ion + NADPH + Oxygen | cytosol | - | - | -
RE2130C | Dopamine + Formaldehyde ⇌ Norsalsolinol + H2O | cytosol | - | - | -
Alpha-Methylacyl Coenzyme A Racemase | "(25S)-3alpha,7alpha,12alpha-Trihydroxy-5beta-cholestan-26-oyl-CoA" ⇌ "(25R)-3alpha,7alpha,12alpha-Trihydroxy-5beta-cholestan-26-oyl-CoA" | mitochondrion | - | 23600 | -
N-Acylsphingosine Galactosyltransferase | N-Acylsphingosine + Uridine diphosphategalactose → Galactosylceramide (d18:1/16:0) + Hydrogen Ion + Uridine 5'-diphosphate | endoplasmic reticulum | - | 7368 or 9331 | -
Enoyl Coenzyme A Hydratase | "Trans-2-Cis,Cis,Cis-8,11,14-Eicosatetraenoyl Coenzyme A" + H2O ⇌ 3(S)-Hydroxy-Dihomo-Gama-Linolenoyl Coenzyme A | compartment x | - | 1962 | -
Enoyl Coenzyme A Hydratase | Trans-2-Cis-8-Tetradecadienoyl Coenzyme A + H2O ⇌ (3S)-3-Hydroxy-cis-8-tetradecenoyl-CoA | mitochondrion | - | 1892 or 3030 or 1962 or 3032 | -
Peroxidase | Dopamine + Hydrogen peroxide → Dopamine O-Quinone + 2 H2O | cytosol | - | 7173 or 9588 | -